One subsystem of 761_or_mb1_mdr_rdr_dp_mb2_lib_bz_fix (JorgeAEP/JorgeEspejel_MasterThesis), a genome-scale metabolic model of an organism or community that the file does not name: 5 reactions and 3 genes.
The model file names no subsystems; reactions are grouped by the subsystem or pathway that their identifiers have in BiGG, VMH, KEGG or MetaCyc, so a group may be only a fragment of its pathway.

reaction | equation | compartment | EC | gene rule | PMID
Adenosylcobinamide-phosphate synthase | Adenosyl-cobyric acid + 1-Aminopropan-2-ol + ATP => Adenosyl cobinamide + ADP + H+ + Phosphate | cytosol | 6.3.1.10 | CMKDEE_01672 and CMKDEE_01673 | -
Adenosylcobinamide-phosphate synthase | Adenosyl-cobyric acid + D-1-Aminopropan-2-ol O-phosphate + ATP => Adenosyl cobinamide phosphate + ADP + H+ + Phosphate | cytosol | 6.3.1.10 | CMKDEE_01672 and CMKDEE_01673 | -
Hydroxymethylpyrimidine kinase (CTP) | 4-Amino-5-hydroxymethyl-2-methylpyrimidine + CTP => 4-Amino-2-methyl-5-phosphomethylpyrimidine + CDP + H+ | cytosol | - | CMKDEE_03545 | -
Hydroxymethylpyrimidine kinase (UTP) | 4-Amino-5-hydroxymethyl-2-methylpyrimidine + UTP => 4-Amino-2-methyl-5-phosphomethylpyrimidine + H+ + UDP | cytosol | - | CMKDEE_03545 | -
Hydroxymethylpyrimidine kinase (GTP) | 4-Amino-5-hydroxymethyl-2-methylpyrimidine + GTP => 4-Amino-2-methyl-5-phosphomethylpyrimidine + GDP + H+ | cytosol | - | CMKDEE_03545 | -

Genes: CMKDEE_01672, CMKDEE_01673, CMKDEE_03545

Subsystem: Vitamins and Cofactor Biosynthesis